One subsystem of AGORA2 Salmonella enterica subsp enterica serovar Agona str 61 O 08, a genome-scale metabolic model of Salmonella enterica subsp enterica serovar Agona str 61 O 08, version 2.01: 227 reactions and 107 genes.

1. Demand for ATP, Cytosolic
   ATP + H2O => ADP + H+ + phosphate  (cytosol)

2. DNA replication
   => DNA replication  (cytosol)
   Genes: SA61_RS21180 and unknown genes and (SA61_RS08155 or WP_001281271.1) and unknown genes and SA61_RS11455 and unknown gene and (WP_000918865.1 or SA61_RS23535) and unknown genes and SA61_RS25230 and SA61_RS26825 and (SA61_RS25240 or WP_000072046.1) and SA61_RS26495 and SA61_RS11250 and unknown gene and SA61_RS09260 and SA61_RS24100 and SA61_RS11215 and (SA61_RS25225 or WP_000059093.1) and unknown genes

3. Protein biosynthesis
   => Protein biosynthesis  (cytosol)
   Genes: SA61_RS11445 and SA61_RS06195 and SA61_RS25600 and SA61_RS27865 and SA61_RS22115 and SA61_RS14205 and SA61_RS08795 and SA61_RS20540 and SA61_RS27935 and SA61_RS11780 and SA61_RS10540 and SA61_RS27835 and SA61_RS26800 and SA61_RS27940 and SA61_RS12555 and SA61_RS27855 and SA61_RS14400 and SA61_RS27930 and SA61_RS17450 and SA61_RS20525 and SA61_RS26900 and SA61_RS27845 and unknown gene and SA61_RS23610 and SA61_RS27890 and (SA61_RS24505 or SA61_RS27405) and SA61_RS27860 and SA61_RS09305 and SA61_RS22435 and SA61_RS13130 and SA61_RS20545 and unknown gene and SA61_RS13140 and SA61_RS26090 and (WP_001285165.1 or SA61_RS27785) and SA61_RS17435 and SA61_RS19900 and SA61_RS25595 and SA61_RS27880 and SA61_RS22445 and SA61_RS12515 and unknown gene and SA61_RS22120 and SA61_RS07550 and SA61_RS27850 and SA61_RS26080 and SA61_RS23065 and SA61_RS27815 and SA61_RS27885 and SA61_RS27915 and SA61_RS14405 and SA61_RS27945 and SA61_RS25220 and SA61_RS23615 and SA61_RS24930 and SA61_RS27830 and SA61_RS27825 and SA61_RS26085 and SA61_RS27905 and SA61_RS14200 and SA61_RS27090 and SA61_RS13125 and (SA61_RS19125 or SA61_RS06890) and unknown gene and SA61_RS20535 and SA61_RS27895 and SA61_RS19390 and SA61_RS27925 and SA61_RS27910 and (SA61_RS19120 or SA61_RS24105) and SA61_RS27870 and SA61_RS27920 and SA61_RS23540 and SA61_RS20530 and SA61_RS05530 and SA61_RS27900 and SA61_RS27875

4. RNA transcription
   => RNA transcription  (cytosol)
   Genes: unknown gene and SA61_RS23565 and SA61_RS26075 and unknown gene and SA61_RS26070 and SA61_RS17440 and unknown gene and SA61_RS04835 and (SA61_RS23530 or WP_001120159.1) and SA61_RS27820 and (WP_000239725.1 or SA61_RS25215) and (WP_001031038.1 or SA61_RS14475) and SA61_RS09475

Boundary reactions, cytosol, leaves the system: 4-Hydroxy-benzyl alcohol; 5-deoxyribose; 5-Methylthio-D-ribose; S-Adenosyl-4-methylthio-2-oxobutanoate; Hydroquinone; Sodium; Biotin; 5-Deoxyadenosine; [ThiS protein].

Boundary reactions, cytosol, both ways: 4,5-dihydroxy-2,3-pentanedione; Produced biomass; Peptidoglycan polymer (n-1 subunits); 5,6-Dimethylbenzimidazole; Sulfur; Thiocarboxy-[ThiS protein].

Boundary reactions, extracellular space, both ways: (S)-propane-1,2-diol; 1,5-Diaminopentane; 2-Dehydro-3-deoxy-D-gluconate; 2-Demethylmenaquinone 8; (3,4-dihydroxyphenyl)acetate; L-dopa; 3-Hydroxyphenylacetate; 4-Aminobutanoate; 5-Aminosalicylic Acid (Mesalamine); 5-Fluorouracil; 7-Aminoclonazepam; chenodeoxycholate; Acetate; N-Acetyl-5-Aminosalicylic Acid; Acetaldehyde; N-acetyl-D-glucosamine; N-Acetylisoniazid; N-acetylneuraminate; Adenine; Adenosine; Adenosylcobalamin; 2-Oxoglutarate; D-alanine; L-alanine; L-alanyl-L-aspartate; L-alanyl-L-glutamine; L-alanyl-L-glutamate; L-alanylglycine; L-alanyl-L-histidine; L-alanyl-L-leucine; L-alanyl-L-threonine; Allantoin; 7-Amino Nitrozepam; L-arabinose; Arabinotriose; Arbutin; L-arginine; L-aspartate; benzoate; Benzamide; calcium(2+); Cob(I)alamin; Cob(II)alamin; Cadmium; L-cysteinylglycine; Chloramphenicol; Cholate; Citrate; Chloride; Carbon dioxide; Co2+; L-Carnitine; cytosine; crotonobetaine; Cu2+; L-cysteine; Cytidine; Clonazepam; 2-deoxyadenosine; deoxycholic acid; Deoxycytidine; Gemcitabine; 2,2-Difluorodeoxyuridine; glycochenodeoxycholate; Deoxyguanosine; Deoxyinosine; Dimethyl sulfide; Dimethyl sulfoxide; Dopamine; 2-deoxy-D-ribose; Deoxyuridine; Ethanolamine; Ethanol; 5-Fluorocytosine; Fe2+; Fe3+; Ferrichrome; Formate; D-Fructose; L-Fucose 1-phosphate; L-fucose; Fumarate; D-Glucose 6-phosphate; D-Galactose; D-Galactarate; galactitol; D-Galacturonate; D-Glucosamine; gamma-butyrobetaine; glycolaldehyde; glycocholate; D-glucose; D-gluconate; D-glucarate(2-); D-glucuronate; L-glutamine; L-glutamate; Glycine; Glycyl-L-asparagine; Glycyl-L-aspartate; glycine betaine; Glycerol; Glycerol 3-phosphate; Gly-Cys; Glycyl-L-glutamine; Glycyl-L-glutamate; Glycylleucine; Glycyl-L-methionine; Glycylphenylalanine; Glycylproline; Glycyl-L-tyrosine; Guanosine; proton; Water; Hydrogen sulfide; Hexadecanoate (n-C16:0); Hg2+; L-histidine; Hypoxanthine; L-Idonate; L-isoleucine; myo-inositol; Inosine; Isoniazid; potassium; D-lactate; L-lactate; L-leucine; L-lysine; L-malate; Maltose; Maltohexaose; maltotriose; D-Mannose; D-Mannose 6-phosphate; mannotriose (beta-1,4); Melibiose; methanol; D-Methionine; L-methionine; L-methionyl-L-alanine; L-methionine-R-sulfoxide; L-Methionine Sulfoxide; magnesium; Mn2+; D-Mannitol; Menaquinone 8; Sodium; Nitrosochloramphenicol; Ammonium.

Boundary reactions, extracellular space, both ways: nickel; NMN; Nitrite; Nitrate; Nitrazepam, Benzalin, Neozepam; O2; Oxaloacetate; octadecanoate (n-C18:0); Ornithine; oxalate(2-); Lead; p-Cresol; L-phenylalanine; Protoheme; hydrogenphosphate; Pimelate; (R)-Pantothenate; Propionate; Diphosphate; Phenylpropanoate; L-proline; Putrescine; Pyruvate; Ubiquinone-8; D-ribose; L-Rhamnose; Salicin; D-glucitol; selenate; selenite; D-serine; L-serine; Siroheme; sulfate; Spermidine; Succinate; Sucrose; Taurine; taurocholate; taurochenodeoxycholate; Taurodeoxycholic acid; Thiamin; L-threonine; Thymidine; trimethylamine; Trimethylamine N-oxide; Trehalose; L-tryptophan; thiosulfate(2-); tetradecanoate (n-C14:0); L-tyrosine; uracil; Uridine; L-valine; Xanthine; xanthosine; aldehydo-D-xylose; Zinc.

Subsystem: Exchange/demand reaction